Thiamine metabolism in Deinococcus radiopugnans
Subsystem of KBase model GCF_000800395.1, a genome-scale metabolic model of Deinococcus radiopugnans. It holds 5 reactions and 2 genes.
The model file names no subsystems; reactions are grouped by the subsystem or pathway that their identifiers have in BiGG, VMH, KEGG or MetaCyc, so a group may be only a fragment of its pathway.

1. ATP:thiamine diphosphotransferase (rxn00440_c0), EC 2.7.6.2
   ATP + Thiamin ⇌ AMP + TPP + H+  (cytosol)
   Genes: QR90_RS00930
   KEGG R00619

2. 1-Deoxy-D-xylulose-5-phosphate pyruvate-lyase (carboxylating) (rxn03909_c0), EC 2.2.1.7
   Pyruvate + H+ + Glyceraldehyde3-phosphate → CO2 + 1-deoxy-D-xylulose5-phosphate  (cytosol)
   Genes: QR90_RS03265
   KEGG R05636

3. ATP:4-amino-2-methyl-5-phosphomethylpyrimidine phosphotransferase (rxn03108_c0), EC 2.7.4.7
   ATP + H+ + 4-Amino-5-phosphomethyl-2-methylpyrimidine → ADP + 4-Amino-2-methyl-5-diphosphomethylpyrimidine  (cytosol)
   KEGG R04509

4. 2-methyl-4-amino-5-hydroxymethylpyrimidine-diphosphate:4-methyl-5-(2-phosphoethyl)-thiazole 2-methyl-4-aminopyridine-5-methenyltransferase (rxn02305_c0), EC 2.5.1.3
   4-Methyl-5--2-phosphoethyl-thiazole + 4-Amino-2-methyl-5-diphosphomethylpyrimidine → PPi + Thiamine phosphate  (cytosol)
   KEGG R03223

5. ATP:thiamin-phosphate phosphotransferase (rxn00438_c0), EC 2.7.4.16
   ATP + H+ + Thiamine phosphate → ADP + TPP  (cytosol)
   KEGG R00617